Path2Models BMID000000141538: Geraniol degradation
Organism: Marinobacter aquaeolei (strain ATCC 700491 / DSM 11845 / VT8)
15 reactions and 17 genes.
The model assigns no subsystems; reactions are grouped by the KEGG pathway of their KEGG reaction, so a group may be only a fragment of its pathway. Arrows are two-way because the pipeline did not curate directions.

reaction | equation | compartment | EC | gene rule | PMID
3-methylcrotonyl-CoA:acetyl-CoA C-acyltransferase | CoA + 5-methyl-3-oxo-4-hexenoyl-CoA <=> acetyl-CoA(4-) + 3-methylbut-2-enoyl-CoA | intracellular | 2.3.1.16 | Maqu_1145 | -
7-methyl-3-oxo-6-octenoyl-CoA:acetyl-CoA C-acyltransferase | CoA + 7-methyl-3-oxooct-6-enoyl-CoA OK <=> acetyl-CoA(4-) + 5-methylhex-4-enoyl-CoA | intracellular | 2.3.1.-, 2.3.1.16 | Maqu_1145 | -
R08092 | FADH2 + (2E)-5-methylhexa-2,4-dienoyl-CoA <=> 5-methylhex-4-enoyl-CoA + FAD | intracellular | 1.3.99.- | Maqu_2205 or Maqu_2749 or Maqu_2750 or Maqu_3891 | -
Geranoyl-CoA:carbon-dioxide ligase (ADP-forming) | 2 H(+) + 3-(4-methylpent-3-en-1-yl)pent-2-enedioyl-CoA + ADP + phosphate <=> ATP + bicarbonate + Geranoyl-CoA | intracellular | 6.4.1.5 | Maqu_2804 or Maqu_2807 | -
R08089 | AH2 + Geranoyl-CoA <=> citronellyll-CoA + an oxidized electron acceptor | intracellular | 1.3.99.- | Maqu_2805 | -
citronellyl-CoA ligase | diphosphate(3-) + AMP + citronellyll-CoA <=> CoA + ATP + citronellate | intracellular | 6.2.1.- | Maqu_2809 | -
R08087 | H2O + (R)-(+)-citronellal + NAD(+) <=> H(+) + H(+) + NADH(2-) + citronellate | intracellular | 1.2.1.- | Maqu_2803 or Maqu_2808 | -
R08096 | H2O + (S)-(-)-citronellal + NAD(+) <=> H(+) + H(+) + NADH(2-) + citronellate | intracellular | 1.2.1.- | Maqu_2803 or Maqu_2808 | -
3-hydroxy-5-methylhex-4-enoyl-CoA:NAD+ oxidoreductase | H(+) + NADH(2-) + 5-methyl-3-oxo-4-hexenoyl-CoA <=> 3-hydroxy-5-methylhex-4-enoyl-CoA + NAD(+) | intracellular | 1.1.1.35 | Maqu_1144 or Maqu_2490 | -
3-hydroxy-5-methylhex-4-enoyl-CoA hydro-lyase | H2O + (2E)-5-methylhexa-2,4-dienoyl-CoA <=> 3-hydroxy-5-methylhex-4-enoyl-CoA | intracellular | 4.2.1.-, 4.2.1.17 | Maqu_1144 or Maqu_2168 or Maqu_2490 or Maqu_2912 | -
alcohol dehydrogenase [NAD(P)+] | (R)-(+)-citronellol + NAD(+) <=> H(+) + NADH(2-) + (R)-(+)-citronellal | intracellular | 1.1.1.- | Maqu_2803 or Maqu_2808 | -
R08084 | H(+) + (R)-(+)-citronellal + NADPH <=> NADP(+) + (R)-(+)-citronellol | intracellular | 1.1.1.183 | Maqu_2803 or Maqu_2808 | -
alcohol dehydrogenase [NAD(P)+] | H(+) + NADH(2-) + (S)-(-)-citronellal <=> NAD(+) + (S)-(-)-citronellol | intracellular | 1.1.1.- | Maqu_2803 or Maqu_2808 | -
3-(4-methylpent-3-en-1-yl)-pent-2-enedioyl-CoA hydro-lyase | H2O + 3-(4-methylpent-3-en-1-yl)pent-2-enedioyl-CoA <=> 3-hydroxy-3-(4-methylpent-3-en-1-yl)glutaryl-CoA(5-) | intracellular | 4.2.1.57 | Maqu_2806 | -
3-hydroxy-3-(4-methylpent-3-en-1-yl)glutaryl-CoA acetate-lyase (7-methyl-3-oxooct-6-enoyl-CoA-forming) | 4 H(+) + acetate + 7-methyl-3-oxooct-6-enoyl-CoA OK <=> 4 H(+) + 3-hydroxy-3-(4-methylpent-3-en-1-yl)glutaryl-CoA(5-) | intracellular | 4.1.3.26, 4.1.3.4 | Maqu_2126 | -

Genes: Maqu_1145, Maqu_1144, Maqu_2490, Maqu_2804, Maqu_2807, Maqu_2806, Maqu_2205, Maqu_2749, Maqu_2750, Maqu_3891, Maqu_2168, Maqu_2912, Maqu_2805, Maqu_2809, Maqu_2803, Maqu_2808, Maqu_2126